iMS837_ALA_acetate (SBGlab/GEM-Synechococcus-elongatus-PCC-7942-iMS837): Valine, leucine, and isoleucine metabolism
Organism: Synechococcus elongatus PCC 7942 = FACHB-805
9 reactions and 5 genes.
The model file names no subsystems; reactions are grouped by the subsystem or pathway that their identifiers have in BiGG, VMH, KEGG or MetaCyc, so a group may be only a fragment of its pathway.

1. Leucine transaminase (LEUTA), EC 2.6.1.42, 2.6.1.6, 2.6.1.67
   L-Leucine + 2-Oxoglutarate ⇌ 4-Methyl-2-oxopentanoate + L-Glutamate  (cytosol)
   Genes: Synpcc7942_1029

2. Isoleucine transaminase (ILETA), EC 2.6.1.42
   2-Oxoglutarate + L-Isoleucine ⇌ L-Glutamate + (S)-3-Methyl-2-oxopentanoic acid  (cytosol)
   Genes: Synpcc7942_1029

3. Valine transaminase (VALTA), EC 2.6.1.42, 2.6.1.6
   L-Valine + 2-Oxoglutarate ⇌ L-Glutamate + 3-Methyl-2-oxobutanoic acid  (cytosol)
   Genes: Synpcc7942_1029

4. Valine-pyruvate aminotransferase (VPAMTr), EC 2.6.1.66
   L-Alanine + 3-Methyl-2-oxobutanoic acid → Pyruvate + L-Valine  (cytosol)
   Genes: Synpcc7942_2258

5. 2-isopropylmalate synthase (IPPS), EC 2.3.3.13
   H2O + Acetyl-CoA + 3-Methyl-2-oxobutanoic acid → CoA + H+ + (2S)-2-Isopropylmalate  (cytosol)
   Genes: Synpcc7942_0428

6. Dihydroxy-acid dehydratase (2,3-dihydroxy-3-methylbutanoate) (DHAD1), EC 4.2.1.9
   2,3-Dihydroxy-3-methylbutanoate → H2O + 3-Methyl-2-oxobutanoic acid  (cytosol)
   Genes: Synpcc7942_0626

7. Dihydroxy-acid dehydratase (2,3-dihydroxy-3-methylpentanoate) (DHAD2), EC 4.2.1.9
   (R)-2,3-Dihydroxy-3-methylpentanoate → H2O + (S)-3-Methyl-2-oxopentanoic acid  (cytosol)
   Genes: Synpcc7942_0626

8. 3-isopropylmalate dehydrogenase (IPMD), EC 1.1.1.85
   (2R,3S)-3-Isopropylmalate + NAD+ → (2S)-2-Isopropyl-3-oxosuccinate + NADH + H+  (cytosol)
   Genes: Synpcc7942_1505

9. 2-Oxo-4-methyl-3-carboxypentanoate decarboxylation (OMCDC), EC 1.1.1.85
   (2S)-2-Isopropyl-3-oxosuccinate + H+ → CO2 + 4-Methyl-2-oxopentanoate  (cytosol)